A KEGG organism pathway
Organism: Aeromonas hydrophila AH10 (Prokaryotes > Bacteria > other Gammaproteobacteria > Aeromonas)
Projected from a reference pathway through KEGG orthologs, so not all of it need apply to this organism.

Reaction sequence 1 (genes listed for only part of it)
(1) D-Glucose 1-phosphate => UDP-glucose. Reaction R00289. No gene is listed for this step.
(2) UDP-glucose => Amylose. Reaction R00292. No gene is listed for this step.
(3) From the substrate of step 1: D-Glucose 1-phosphate => ADP-glucose. ATP + D-Glucose 1-phosphate <=> Diphosphate + ADP-glucose (R00948, EC 2.7.7.27). Catalysed by glucose-1-phosphate adenylyltransferase: glgC (VU14_02685), glgC (VU14_08035), glgC (VU14_09405).
(4) ADP-glucose => Amylose. ADP-glucose + Amylose <=> ADP + Amylose (R02421, EC 2.4.1.21). Catalysed by starch synthase: VU14_02680.
(5) Amylose <=> Starch (R02110, EC 2.4.1.18). Catalysed by 1,4-alpha-glucan branching enzyme: VU14_03615.

Reaction sequence 2
(1) Starch => D-Glucose 1-phosphate. Starch + Orthophosphate <=> Amylose + D-Glucose 1-phosphate (R02111, EC 2.4.1.1). Catalysed by glycogen phosphorylase: VU14_12195; 4-alpha-glucanotransferase: VU14_03610; pullulanase: VU14_19335.
(2) D-Glucose 1-phosphate <=> D-Glucose 6-phosphate (R08639, EC 5.4.2.2). Catalysed by phosphoglucomutase: VU14_14875.

Further reactions
* Starch => Maltodextrin. Starch + n H2O <=> (n+1) Maltodextrin (R11261, EC 3.2.1.68). Catalysed by isoamylase: VU14_03620, VU14_12020.
* D-Glucose => D-Glucose 6-phosphate. ATP + D-Glucose <=> ADP + D-Glucose 6-phosphate (R00299, EC 2.7.1.2). Catalysed by glucokinase: glk (VU14_15760).
* D-Glucose 6-phosphate <=> D-Fructose 6-phosphate (R00771, EC 5.3.1.9). Catalysed by glucose-6-phosphate isomerase: pgi (VU14_21700); glucose-6-phosphate isomerase, archaeal: VU14_11765.
* alpha,alpha'-Trehalose 6-phosphate => D-Glucose + D-Glucose 6-phosphate. H2O + alpha,alpha'-Trehalose 6-phosphate <=> D-Glucose + D-Glucose 6-phosphate (R00837, EC 3.2.1.122, 3.2.1.93). Catalysed by trehalose-6-phosphate hydrolase: VU14_02585; maltose-6'-phosphate glucosidase: VU14_21910.
* alpha,alpha-Trehalose => alpha,alpha'-Trehalose 6-phosphate. alpha,alpha-Trehalose + Protein N(pi)-phospho-L-histidine <=> alpha,alpha'-Trehalose 6-phosphate + Protein histidine (R02780, EC 2.7.1.201). Catalysed by sugar PTS system EIIA component: VU14_06460; trehalose PTS system EIIBC or EIIBCA component: VU14_02580.
* Cellobiose => D-Glucose. Cellobiose + H2O <=> 2 D-Glucose (R00306, EC 3.2.1.21). Catalysed by beta-glucosidase: VU14_08290.
* 6-Phospho-beta-D-glucosyl-(1,4)-D-glucose => D-Glucose 6-phosphate + D-Glucose. 6-Phospho-beta-D-glucosyl-(1,4)-D-glucose + H2O <=> D-Glucose + D-Glucose 6-phosphate (R00839, EC 3.2.1.86). Catalysed by 6-phospho-beta-glucosidase: VU14_09860.
* Cellodextrin => Cellobiose + D-Glucose. Cellodextrin + (n-2) H2O <=> (n-2) D-Glucose + Cellobiose (R02887, EC 3.2.1.21). Catalysed by beta-glucosidase: VU14_08290.
* Starch <=> Dextrin + Maltose (R02112, EC 3.2.1.1, 3.2.1.133). Catalysed by alpha-amylase: VU14_16180, VU14_16600, VU14_18320; cyclomaltodextrinase / maltogenic alpha-amylase / neopullulanase: VU14_20005.
* Maltose => D-Glucose. Maltose + H2O <=> 2 D-Glucose (R00028, EC 3.2.1.20). Catalysed by alpha-glucosidase: VU14_00920.
* Maltose => Maltose 6'-phosphate. Protein N(pi)-phospho-L-histidine + Maltose <=> Protein histidine + Maltose 6'-phosphate (R04111, EC 2.7.1.208). Catalysed by alpha-glucoside PTS system EIICB component: VU14_21905; sugar PTS system EIIA component: VU14_06460; maltose/glucose PTS system EIICB component: VU14_15370.
* Maltose 6'-phosphate => D-Glucose + D-Glucose 6-phosphate. H2O + Maltose 6'-phosphate <=> D-Glucose + D-Glucose 6-phosphate (R00838, EC 3.2.1.122). Catalysed by maltose-6'-phosphate glucosidase: VU14_21910.
* Maltose => D-Glucose + Amylose. Amylose + n D-Glucose <=> n Maltose (R05196, EC 2.4.1.25). Catalysed by 4-alpha-glucanotransferase: VU14_03610.
* Cyclomaltodextrin => Maltodextrin. Cyclomaltodextrin + H2O <=> Maltodextrin (R03122, EC 3.2.1.54). Catalysed by cyclomaltodextrinase / maltogenic alpha-amylase / neopullulanase: VU14_20005.
* Maltodextrin => Maltose. Maltodextrin + H2O <=> Maltose (R11262, EC 3.2.1.1, 3.2.1.133). Catalysed by alpha-amylase: VU14_16180, VU14_16600, VU14_18320; cyclomaltodextrinase / maltogenic alpha-amylase / neopullulanase: VU14_20005.
* Sucrose => D-Glucose + D-Fructose. Sucrose + H2O <=> D-Fructose + D-Glucose (R00801, EC 3.2.1.20, 3.2.1.26). Catalysed by alpha-glucosidase: VU14_00920; beta-fructofuranosidase: VU14_06785.
* D-Fructose => D-Fructose 6-phosphate. ATP + D-Fructose <=> ADP + D-Fructose 6-phosphate (R00760, EC 2.7.1.4). Catalysed by fructokinase: VU14_06775, VU14_18605.
* Sucrose => Sucrose 6-phosphate. Sucrose + Protein N(pi)-phospho-L-histidine <=> Sucrose 6-phosphate + Protein histidine (R00811, EC 2.7.1.211). Catalysed by sucrose PTS system EIIBCA or EIIBC component: VU14_06780.
* Sucrose 6-phosphate => D-Fructose + D-Glucose 6-phosphate. Sucrose 6-phosphate + H2O <=> D-Fructose + D-Glucose 6-phosphate (R03921, EC 3.2.1.26). Catalysed by beta-fructofuranosidase: VU14_06785.
* beta-D-Glucoside => D-Glucose. beta-D-Glucoside + H2O <=> D-Glucose + ROH (R03527, EC 3.2.1.21). Catalysed by beta-glucosidase: VU14_08290.

Name of this pathway: Starch and sucrose metabolism - Aeromonas hydrophila AH10
KEGG pathway ahi00500
Class: Metabolism > Carbohydrate metabolism

Modules complete in this genome
* Glycogen degradation, glycogen => glucose-6P (M00855)
* Glycogen biosynthesis, glucose-1P => glycogen/starch (M00854)
